Limonene and pinene degradation in Pluralibacter gergoviae
Subsystem of 61647.65 (emmamglass/ProbioticsAndWomensHealth), a genome-scale metabolic model of Pluralibacter gergoviae. It holds 9 reactions and 14 genes.
The model file names no subsystems; reactions are grouped by the subsystem or pathway that their identifiers have in BiGG, VMH, KEGG or MetaCyc, so a group may be only a fragment of its pathway.
Gene identifiers with a prefix, such as gta:BCM27_22070, appear to be sequence matches in KEGG and can belong to other species.

reaction | equation | compartment | EC | gene rule | PMID
rxn16230_c: limonene,NADPH:oxygen oxidoreductase | (+)-Limonene + NADPH + O2 + H+ => Limonene oxide + H2O + NADP | cytosol | 1.14.13.107 | gta:BCM27_22070 or mthn:4412656_02907 or trb:HB776_22705 or mlp:MLM_2061 | -
rxn16222_c: (S)-limonene,NADH:oxygen oxidoreductase | Limonene + NADH + O2 + H+ => (4S)-Limonene-1,2-epoxide + H2O + NAD | cytosol | 1.14.13.107 | gta:BCM27_22070 or mthn:4412656_02907 or trb:HB776_22705 or mlp:MLM_2061 | -
rxn04264_c: Limonene 1,2-Monooxygenase | NADH + O2 + H+ + (+)-Limonene => H2O + NAD + Limonene oxide | cytosol | 1.14.13.107 | gta:BCM27_22070 or mthn:4412656_02907 or trb:HB776_22705 or mlp:MLM_2061 | -
rxn16226_c: (S)-limonene,NADPH:oxygen oxidoreductase | NADPH + O2 + H+ + Limonene => H2O + NADP + (4S)-Limonene-1,2-epoxide | cytosol | 1.14.13.107 | gta:BCM27_22070 or mthn:4412656_02907 or trb:HB776_22705 or mlp:MLM_2061 | -
rxn14136_c: 4-isopropenyl-7-methyloxepan-2-one lactonohydrolase | (4S,7R)-4-Isopropenyl-7-methyl-2-oxo-oxepanone + H2O => (3S)-6-Hydroxy-3-isopropenyl-heptanoate + H+ | cytosol | 3.1.1.83 | lmoi:VV02_08280 or kphy:AOZ06_24390 or lmoi:VV02_16325 or tbh:Tbon_06875 | -
rxn04274_c: cis-2-Methyl-5-isopropylhexa-2,5-dienoyl-CoA hydro-lyase | cis-2-Methyl-5-isopropylhexa-2,5-dienoyl-CoA + H2O <=> 3-Hydroxy-2,6-dimethyl-5-methylene-heptanoyl-CoA | cytosol | 4.2.1.17 | pge:LG71_17835 or sei:SPC_4090 or pge:LG71_05240 or pge:LG71_11565 | -
rxn04275_c: trans-2-Methyl-5-isopropylhexa-2,5-dienoyl-CoA hydro-lyase | trans-2-Methyl-5-isopropylhexa-2,5-dienoyl-CoA + H2O <=> 3-Hydroxy-2,6-dimethyl-5-methylene-heptanoyl-CoA | cytosol | 4.2.1.17 | pge:LG71_17835 or sei:SPC_4090 or pge:LG71_05240 or pge:LG71_11565 | -
rxn02772_c: Perillyl-alcohol:NAD+ oxidoreductase | Perillyl alcohol + NAD <=> Perillaldehyde + NADH + H+ | cytosol | 1.1.1.144 | ag:AAC25032 | -
rxn04234_c: Aldehyde:NAD+ oxidoreductase | Perillaldehyde + H2O + NAD <=> Perillic acid + NADH + 2 H+ | cytosol | 1.2.1.3 | pge:LG71_16175 | -